1-Acyl-sn-glycero-3-phosphoglycerol (N-C16:1) metabolism (SMP0698009)

Organism: Klebsiella aerogenes
Category: Metabolite Pathway / Metabolic
Propagated by homology from SMP0653504

Summary:
The metabolism of 1-Acyl-sn-glycero-3-phosphoethanolamine compounds represents a tightly coordinated sequence of biosynthetic and degradative processes that connect lipid metabolism with central carbon pathways such as glycolysis. The pathway typically begins with the formation of glycerol 3-phosphate, generated through the NADPH-dependent reduction of dihydroxyacetone phosphate (DHAP) by glycerol-3-phosphate dehydrogenase, linking the lipid pathway to glycolytic intermediates. This glycerol 3-phosphate then serves as a foundational scaffold for phospholipid biosynthesis. In the first acylation step, glycerol-3-phosphate acyltransferase transfers an acyl group from a corresponding acyl-CoA (such as lauroyl-, myristoyl-, or palmitoyl-CoA) to the sn-1 position, producing a lysophosphatidic acid (LysoPA) species. A second acyl chain, typically unsaturated, is added at the sn-2 position by 1-acylglycerol-3-phosphate O-acyltransferase, forming a fully acylated phosphatidic acid (PA). This PA is then activated by CDP-diglyceride synthetase using cytidine triphosphate (CTP) to yield CDP-diacylglycerol (CDP-DG), a key intermediate in the biosynthesis of phospholipids. Through the action of phosphatidylserine synthase, L-serine is incorporated to form phosphatidylserine (PS), which is subsequently decarboxylated by phosphatidylserine decarboxylase to produce phosphatidylethanolamine (PE). This PE can then undergo N-acylation of its ethanolamine headgroup, catalyzed by phospholipase A1, which transfers an additional acyl group (often saturated) from an acyl-CoA to form 1-Acyl-sn-glycero-3-phosphoethanolamine (N-acyl-PE). At this point, the N-acyl-PE molecule may function as a membrane-associated signaling or structural lipid. However, it can also be routed back into central metabolism. Glycerophosphoryl diester phosphodiesterase hydrolyzes the compound to yield 1-acyl-sn-glycerol 3-phosphate, ethanolamine, and a proton. The liberated ethanolamine is further catabolized by ethanolamine ammonia-lyase, which converts it into acetaldehyde and ammonia. Acetaldehyde is then oxidized by acetaldehyde dehydrogenase in the presence of NAD⁺ and Coenzyme A to form acetyl-CoA, a core metabolic intermediate that feeds directly into the TCA cycle or glycolysis via the acetyl-CoA.